# Metabolic pathways - Achromobacter aegrifaciens (part 2 of 9)
KEGG pathway aaeg01100
Organism: Achromobacter aegrifaciens (Prokaryotes > Bacteria > Betaproteobacteria > Achromobacter)
Derived from the reference map by orthology, which does not show that the pathway is active here.

[Heme biosynthesis, plants and bacteria, glutamate => heme (module M00121, complete in this genome)]
3) (S)-4-Amino-5-oxopentanoate <=> 5-Aminolevulinate. 5-Aminolevulinate <=> (S)-4-Amino-5-oxopentanoate (R02272, EC 5.4.3.8). Catalysed by glutamate-1-semialdehyde 2,1-aminomutase: hemL (RA224_02680), RA224_03505.
4) 5-Aminolevulinate <=> Porphobilinogen. 2 5-Aminolevulinate <=> Porphobilinogen + 2 H2O (R00036, EC 4.2.1.24). Catalysed by porphobilinogen synthase: hemB (RA224_31680).
5) Porphobilinogen <=> Hydroxymethylbilane. 4 Porphobilinogen + H2O <=> Hydroxymethylbilane + 4 Ammonia (R00084, EC 2.5.1.61). Catalysed by hydroxymethylbilane synthase: hemC (RA224_23440).
6) Hydroxymethylbilane <=> Uroporphyrinogen III. Hydroxymethylbilane <=> Uroporphyrinogen III + H2O (R03165, EC 4.2.1.75). Catalysed by uroporphyrinogen-III synthase: RA224_23435.
7) Uroporphyrinogen III <=> Coproporphyrinogen III. Uroporphyrinogen III <=> Coproporphyrinogen III + 4 CO2 (R03197, EC 4.1.1.37). Catalysed by uroporphyrinogen decarboxylase: hemE (RA224_01890).
8) Coproporphyrinogen III <=> Protoporphyrinogen IX. Coproporphyrinogen III + Oxygen <=> Protoporphyrinogen IX + 2 CO2 + 2 H2O (R03220, EC 1.3.3.3). Catalysed by coproporphyrinogen III oxidase: hemF (RA224_22585). Alternatively: Coproporphyrinogen III + 2 S-Adenosyl-L-methionine <=> Protoporphyrinogen IX + 2 CO2 + 2 L-Methionine + 2 5'-Deoxyadenosine (R06895, EC 1.3.98.3). Catalysed by oxygen-independent coproporphyrinogen III oxidase: hemN (RA224_21455).
9) Protoporphyrinogen IX <=> Protoporphyrin. Protoporphyrinogen IX + 3 Acceptor <=> Protoporphyrin + 3 Reduced acceptor (R12605, EC 1.3.99.-). Catalysed by protoporphyrinogen IX oxidase: RA224_11595, RA224_24720.
10) Protoporphyrin <=> Heme. Protoporphyrin + Fe2+ <=> Heme + 2 H+ (R00310, EC 4.98.1.1). Catalysed by protoporphyrin/coproporphyrin ferrochelatase: hemH (RA224_26990).

[Histidine biosynthesis, PRPP => histidine (module M00026, complete in this genome)]
1) 5-Phospho-alpha-D-ribose 1-diphosphate <=> 1-(5-Phospho-D-ribosyl)-ATP. 1-(5-Phospho-D-ribosyl)-ATP + Diphosphate <=> ATP + 5-Phospho-alpha-D-ribose 1-diphosphate (R01071, EC 2.4.2.17). Catalysed by ATP phosphoribosyltransferase: hisG (RA224_00860); ATP phosphoribosyltransferase regulatory subunit: RA224_22215.
2) 1-(5-Phospho-D-ribosyl)-ATP <=> Phosphoribosyl-AMP. 1-(5-Phospho-D-ribosyl)-ATP + H2O <=> Phosphoribosyl-AMP + Diphosphate (R04035, EC 3.6.1.31). Catalysed by phosphoribosyl-ATP pyrophosphohydrolase: RA224_00820.
3) Phosphoribosyl-AMP <=> 5-(5-Phospho-D-ribosylaminoformimino)-1-(5-phosphoribosyl)-imidazole-4-carboxamide. Phosphoribosyl-AMP + H2O <=> 5-(5-Phospho-D-ribosylaminoformimino)-1-(5-phosphoribosyl)-imidazole-4-carboxamide (R04037, EC 3.5.4.19). Catalysed by phosphoribosyl-AMP cyclohydrolase: hisI (RA224_00825).
4) 5-(5-Phospho-D-ribosylaminoformimino)-1-(5-phosphoribosyl)-imidazole-4-carboxamide <=> N-(5'-Phospho-D-1'-ribulosylformimino)-5-amino-1-(5''-phospho-D-ribosyl)-4-imidazolecarboxamide (R04640, EC 5.3.1.16). Catalysed by phosphoribosylformimino-5-aminoimidazole carboxamide ribotide isomerase: hisA (RA224_00835).
5) N-(5'-Phospho-D-1'-ribulosylformimino)-5-amino-1-(5''-phospho-D-ribosyl)-4-imidazolecarboxamide <=> D-erythro-1-(Imidazol-4-yl)glycerol 3-phosphate. N-(5'-Phospho-D-1'-ribulosylformimino)-5-amino-1-(5''-phospho-D-ribosyl)-4-imidazolecarboxamide + L-Glutamine <=> D-erythro-1-(Imidazol-4-yl)glycerol 3-phosphate + 1-(5'-Phosphoribosyl)-5-amino-4-imidazolecarboxamide + L-Glutamate (R04558, EC 4.3.2.10). Catalysed by imidazole glycerol-phosphate synthase subunit HisF: hisF (RA224_00830); imidazole glycerol-phosphate synthase subunit HisH: hisH (RA224_00840).
6) D-erythro-1-(Imidazol-4-yl)glycerol 3-phosphate <=> 3-(Imidazol-4-yl)-2-oxopropyl phosphate. D-erythro-1-(Imidazol-4-yl)glycerol 3-phosphate <=> 3-(Imidazol-4-yl)-2-oxopropyl phosphate + H2O (R03457, EC 4.2.1.19). Catalysed by imidazoleglycerol-phosphate dehydratase: hisB (RA224_00845).
7) 3-(Imidazol-4-yl)-2-oxopropyl phosphate <=> L-Histidinol phosphate. L-Histidinol phosphate + 2-Oxoglutarate <=> 3-(Imidazol-4-yl)-2-oxopropyl phosphate + L-Glutamate (R03243, EC 2.6.1.9). Catalysed by histidinol-phosphate aminotransferase: hisC (RA224_00850), hisC (RA224_03740), hisC (RA224_22240), hisC (RA224_24240).
8) L-Histidinol phosphate <=> L-Histidinol. L-Histidinol phosphate + H2O <=> L-Histidinol + Orthophosphate (R03013, EC 3.1.3.15). Catalysed by histidinol-phosphatase: hisN (RA224_32075).
9) L-Histidinol <=> L-Histidinal. L-Histidinol + NAD+ <=> L-Histidinal + NADH + H+ (R03012, EC 1.1.1.23). Catalysed by histidinol dehydrogenase: hisD (RA224_00855).
10) L-Histidinal <=> L-Histidine. L-Histidinal + H2O + NAD+ <=> L-Histidine + NADH + H+ (R01163, EC 1.1.1.23). Catalysed by histidinol dehydrogenase: hisD.

[Lysine biosynthesis, succinyl-DAP pathway, aspartate => lysine (module M00016, complete in this genome)]
1) L-Aspartate <=> 4-Phospho-L-aspartate. ATP + L-Aspartate <=> ADP + 4-Phospho-L-aspartate (R00480, EC 2.7.2.4). Catalysed by aspartate kinase: RA224_10380.
2) 4-Phospho-L-aspartate <=> L-Aspartate 4-semialdehyde. L-Aspartate 4-semialdehyde + Orthophosphate + NADP+ <=> 4-Phospho-L-aspartate + NADPH + H+ (R02291, EC 1.2.1.11). Catalysed by aspartate-semialdehyde dehydrogenase: asd (RA224_08755), asd (RA224_21925).
3) L-Aspartate 4-semialdehyde <=> (2S,4S)-4-Hydroxy-2,3,4,5-tetrahydrodipicolinate. L-Aspartate 4-semialdehyde + Pyruvate <=> (2S,4S)-4-Hydroxy-2,3,4,5-tetrahydrodipicolinate + H2O (R10147, EC 4.3.3.7). Catalysed by 4-hydroxy-tetrahydrodipicolinate synthase: RA224_03400, RA224_03805, dapA (RA224_10085), RA224_25165, RA224_26900, dapA (RA224_31395).
4) (2S,4S)-4-Hydroxy-2,3,4,5-tetrahydrodipicolinate <=> 2,3,4,5-Tetrahydrodipicolinate. 2,3,4,5-Tetrahydrodipicolinate + NAD+ + H2O <=> (2S,4S)-4-Hydroxy-2,3,4,5-tetrahydrodipicolinate + NADH + H+ (R04198, EC 1.17.1.8). Catalysed by 4-hydroxy-tetrahydrodipicolinate reductase: dapB (RA224_27020). Alternatively: 2,3,4,5-Tetrahydrodipicolinate + NADP+ + H2O <=> (2S,4S)-4-Hydroxy-2,3,4,5-tetrahydrodipicolinate + NADPH + H+ (R04199, EC 1.17.1.8). Catalysed by 4-hydroxy-tetrahydrodipicolinate reductase: dapB.
5) 2,3,4,5-Tetrahydrodipicolinate <=> N-Succinyl-2-L-amino-6-oxoheptanedioate. Succinyl-CoA + 2,3,4,5-Tetrahydrodipicolinate + H2O <=> CoA + N-Succinyl-2-L-amino-6-oxoheptanedioate (R04365, EC 2.3.1.117). Catalysed by 2,3,4,5-tetrahydropyridine-2,6-dicarboxylate N-succinyltransferase: dapD (RA224_01915), dapD (RA224_12780).
6) N-Succinyl-2-L-amino-6-oxoheptanedioate <=> N-Succinyl-LL-2,6-diaminoheptanedioate. N-Succinyl-LL-2,6-diaminoheptanedioate + 2-Oxoglutarate <=> N-Succinyl-2-L-amino-6-oxoheptanedioate + L-Glutamate (R04475, EC 2.6.1.17). Catalysed by acetylornithine/N-succinyldiaminopimelate aminotransferase: RA224_00305, RA224_22965; N-succinyldiaminopimelate aminotransferase: dapC (RA224_12785).
7) N-Succinyl-LL-2,6-diaminoheptanedioate <=> LL-2,6-Diaminoheptanedioate. N-Succinyl-LL-2,6-diaminoheptanedioate + H2O <=> Succinate + LL-2,6-Diaminoheptanedioate (R02734, EC 3.5.1.18). Catalysed by succinyl-diaminopimelate desuccinylase: dapE (RA224_12775), RA224_24635.
8) LL-2,6-Diaminoheptanedioate <=> meso-2,6-Diaminoheptanedioate (R02735, EC 5.1.1.7). Catalysed by diaminopimelate epimerase: dapF (RA224_31055).
9) meso-2,6-Diaminoheptanedioate <=> L-Lysine. meso-2,6-Diaminoheptanedioate <=> L-Lysine + CO2 (R00451, EC 4.1.1.20). Catalysed by diaminopimelate decarboxylase: lysA (RA224_12345), lysA (RA224_31535).

[Pimeloyl-ACP biosynthesis, BioC-BioH pathway, malonyl-ACP => pimeloyl-ACP (module M00572, complete in this genome)]
1) Malonyl-[acyl-carrier protein] <=> Malonyl-[acp] methyl ester. S-Adenosyl-L-methionine + Malonyl-[acyl-carrier protein] <=> S-Adenosyl-L-homocysteine + Malonyl-[acp] methyl ester (R09543, EC 2.1.1.197). Catalysed by malonyl-CoA O-methyltransferase: RA224_30275.
2) Malonyl-[acp] methyl ester <=> 3-Ketoglutaryl-[acp] methyl ester. Malonyl-[acp] methyl ester + Malonyl-[acyl-carrier protein] <=> 3-Ketoglutaryl-[acp] methyl ester + CO2 + Acyl-carrier protein (R10115, EC 2.3.1.179, 2.3.1.41). Catalysed by 3-oxoacyl-[acyl-carrier-protein] synthase I: RA224_21055; 3-oxoacyl-[acyl-carrier-protein] synthase II: RA224_21070, fabF.
3) 3-Ketoglutaryl-[acp] methyl ester <=> 3-Hydroxyglutaryl-[acp] methyl ester. 3-Ketoglutaryl-[acp] methyl ester + NADPH + H+ <=> 3-Hydroxyglutaryl-[acp] methyl ester + NADP+ (R10116, EC 1.1.1.100). Catalysed by 3-oxoacyl-[acyl-carrier protein] reductase: RA224_02550, RA224_03405, RA224_05405, RA224_06095, RA224_07985, RA224_08390, RA224_12210, RA224_15975, RA224_16455, RA224_19870, RA224_20365, fabG, RA224_28140, RA224_28360, RA224_29445, RA224_29605, RA224_30375.
4) 3-Hydroxyglutaryl-[acp] methyl ester <=> Enoylglutaryl-[acp] methyl ester. 3-Hydroxyglutaryl-[acp] methyl ester <=> Enoylglutaryl-[acp] methyl ester + H2O (R10117, EC 4.2.1.59). Catalysed by 3-hydroxyacyl-[acyl-carrier-protein] dehydratase: fabZ.
5) Enoylglutaryl-[acp] methyl ester <=> Glutaryl-[acp] methyl ester. Enoylglutaryl-[acp] methyl ester + NADPH + H+ <=> Glutaryl-[acp] methyl ester + NADP+ (R10118, EC 1.3.1.10). Catalysed by enoyl-[acyl-carrier protein] reductase I: fabI.
6) Glutaryl-[acp] methyl ester <=> 3-Ketopimeloyl-[acp] methyl ester. Glutaryl-[acp] methyl ester + Malonyl-[acyl-carrier protein] <=> 3-Ketopimeloyl-[acp] methyl ester + CO2 + Acyl-carrier protein (R10119, EC 2.3.1.179, 2.3.1.41). Catalysed by 3-oxoacyl-[acyl-carrier-protein] synthase I: RA224_21055; 3-oxoacyl-[acyl-carrier-protein] synthase II: RA224_21070, fabF.
7) 3-Ketopimeloyl-[acp] methyl ester <=> 3-Hydroxypimeloyl-[acp] methyl ester. 3-Ketopimeloyl-[acp] methyl ester + NADPH + H+ <=> 3-Hydroxypimeloyl-[acp] methyl ester + NADP+ (R10120, EC 1.1.1.100). Catalysed by 3-oxoacyl-[acyl-carrier protein] reductase: RA224_02550, RA224_03405, RA224_05405, RA224_06095, RA224_07985, RA224_08390, RA224_12210, RA224_15975, RA224_16455, RA224_19870, RA224_20365, fabG, RA224_28140, RA224_28360, RA224_29445, RA224_29605, RA224_30375.
8) 3-Hydroxypimeloyl-[acp] methyl ester <=> Enoylpimeloyl-[acp] methyl ester. 3-Hydroxypimeloyl-[acp] methyl ester <=> Enoylpimeloyl-[acp] methyl ester + H2O (R10121, EC 4.2.1.59). Catalysed by 3-hydroxyacyl-[acyl-carrier-protein] dehydratase: fabZ.
9) Enoylpimeloyl-[acp] methyl ester <=> Pimeloyl-[acyl-carrier protein] methyl ester. Enoylpimeloyl-[acp] methyl ester + NADPH + H+ <=> Pimeloyl-[acyl-carrier protein] methyl ester + NADP+ (R10122, EC 1.3.1.10). Catalysed by enoyl-[acyl-carrier protein] reductase I: fabI.
10) Pimeloyl-[acyl-carrier protein] methyl ester <=> Pimeloyl-[acyl-carrier protein]. Pimeloyl-[acyl-carrier protein] methyl ester + H2O <=> Pimeloyl-[acyl-carrier protein] + Methanol (R09725, EC 3.1.1.85). Catalysed by pimeloyl-[acyl-carrier protein] methyl ester esterase: RA224_11260.

[Leucine degradation, leucine => acetoacetate + acetyl-CoA (module M00036, complete in this genome)]
1) L-Leucine <=> 4-Methyl-2-oxopentanoate. L-Leucine + 2-Oxoglutarate <=> 4-Methyl-2-oxopentanoate + L-Glutamate (R01090, EC 2.6.1.42). Catalysed by branched-chain amino acid aminotransferase: RA224_25290, RA224_27305.
2) 4-Methyl-2-oxopentanoate + Enzyme N6-(lipoyl)lysine => [Dihydrolipoyllysine-residue (2-methylpropanoyl)transferase] S-(3-methylbutanoyl)dihydrolipoyllysine. 4-Methyl-2-oxopentanoate + Thiamin diphosphate <=> 3-Methyl-1-hydroxybutyl-ThPP + CO2 (R07601, EC 1.2.4.4). Catalysed by 2-oxoisovalerate dehydrogenase E1 component subunit alpha: RA224_19750; 2-oxoisovalerate dehydrogenase E1 component subunit beta: RA224_19745; 2-oxoisovalerate dehydrogenase E1 component: RA224_25875, RA224_29485. Then: 3-Methyl-1-hydroxybutyl-ThPP + Enzyme N6-(lipoyl)lysine <=> [Dihydrolipoyllysine-residue (2-methylpropanoyl)transferase] S-(3-methylbutanoyl)dihydrolipoyllysine + Thiamin diphosphate (R07602, EC 1.2.4.4). Catalysed by 2-oxoisovalerate dehydrogenase E1 component subunit alpha: RA224_19750; 2-oxoisovalerate dehydrogenase E1 component subunit beta: RA224_19745; 2-oxoisovalerate dehydrogenase E1 component: RA224_25875, RA224_29485.
3) [Dihydrolipoyllysine-residue (2-methylpropanoyl)transferase] S-(3-methylbutanoyl)dihydrolipoyllysine <=> 3-Methylbutanoyl-CoA + Enzyme N6-(dihydrolipoyl)lysine. 3-Methylbutanoyl-CoA + Enzyme N6-(dihydrolipoyl)lysine <=> CoA + [Dihydrolipoyllysine-residue (2-methylpropanoyl)transferase] S-(3-methylbutanoyl)dihydrolipoyllysine (R04097, EC 2.3.1.168). Catalysed by 2-oxoisovalerate dehydrogenase E2 component (dihydrolipoyl transacylase): RA224_19740.
4) Enzyme N6-(dihydrolipoyl)lysine <=> Enzyme N6-(lipoyl)lysine. Reaction R07618 (RA224_16110, lpdA), as in step 6 of module M00009.
5) From the product of step 3: 3-Methylbutanoyl-CoA <=> 3-Methylcrotonyl-CoA. 3-Methylbutanoyl-CoA + FAD <=> 3-Methylcrotonyl-CoA + FADH2 (R04095, EC 1.3.8.4, 1.3.8.7). Catalysed by acyl-CoA dehydrogenase: RA224_03265, RA224_03465, RA224_06535, RA224_16375, RA224_18930, RA224_29525; isovaleryl-CoA dehydrogenase: RA224_00465.
6) 3-Methylcrotonyl-CoA <=> 3-Methylglutaconyl-CoA. ATP + 3-Methylcrotonyl-CoA + HCO3- <=> ADP + Orthophosphate + 3-Methylglutaconyl-CoA (R04138, EC 6.4.1.4). Catalysed by 3-methylcrotonyl-CoA carboxylase alpha subunit: RA224_00445; 3-methylcrotonyl-CoA carboxylase beta subunit: RA224_00450.
7) 3-Methylglutaconyl-CoA <=> (S)-3-Hydroxy-3-methylglutaryl-CoA. (S)-3-Hydroxy-3-methylglutaryl-CoA <=> 3-Methylglutaconyl-CoA + H2O (R02085, EC 4.2.1.18). Catalysed by methylglutaconyl-CoA hydratase: RA224_20775.
8) (S)-3-Hydroxy-3-methylglutaryl-CoA <=> Acetoacetate. (S)-3-Hydroxy-3-methylglutaryl-CoA <=> Acetyl-CoA + Acetoacetate (R01360, EC 4.1.3.4). Catalysed by hydroxymethylglutaryl-CoA lyase: RA224_10005, RA224_18170, RA224_26565, RA224_29760, RA224_30445.

[Gluconeogenesis, oxaloacetate => fructose-6P (module M00003, complete in this genome)]
1) Oxaloacetate <=> Phosphoenolpyruvate. GTP + Oxaloacetate <=> GDP + Phosphoenolpyruvate + CO2 (R00431, EC 4.1.1.32). Catalysed by phosphoenolpyruvate carboxykinase (GTP): RA224_20755. Alternatively: ITP + Oxaloacetate <=> IDP + Phosphoenolpyruvate + CO2 (R00726, EC 4.1.1.32). Catalysed by phosphoenolpyruvate carboxykinase (GTP): RA224_20755.
2) Phosphoenolpyruvate <=> 2-Phospho-D-glycerate. 2-Phospho-D-glycerate <=> Phosphoenolpyruvate + H2O (R00658, EC 4.2.1.11). Catalysed by enolase 1/2/3: eno (RA224_24775).
3) 2-Phospho-D-glycerate <=> 3-Phospho-D-glycerate (R01518, EC 5.4.2.11). Catalysed by 2,3-bisphosphoglycerate-dependent phosphoglycerate mutase: gpmA (RA224_30235); 2,3-bisphosphoglycerate-dependent phosphoglycerate mutase: RA224_07620.
4) 3-Phospho-D-glycerate <=> 3-Phospho-D-glyceroyl phosphate. ATP + 3-Phospho-D-glycerate <=> ADP + 3-Phospho-D-glyceroyl phosphate (R01512, EC 2.7.2.3). Catalysed by phosphoglycerate kinase: RA224_07055.
5) 3-Phospho-D-glyceroyl phosphate <=> D-Glyceraldehyde 3-phosphate. D-Glyceraldehyde 3-phosphate + Orthophosphate + NAD+ <=> 3-Phospho-D-glyceroyl phosphate + NADH + H+ (R01061, EC 1.2.1.12). Catalysed by glyceraldehyde 3-phosphate dehydrogenase (phosphorylating): gap (RA224_07050).
6) D-Glyceraldehyde 3-phosphate <=> Glycerone phosphate (R01015, EC 5.3.1.1). Catalysed by triosephosphate isomerase (TIM): tpiA (RA224_26480).
7) Glycerone phosphate + D-Glyceraldehyde 3-phosphate <=> D-Fructose 1,6-bisphosphate. D-Fructose 1,6-bisphosphate <=> Glycerone phosphate + D-Glyceraldehyde 3-phosphate (R01068, EC 4.1.2.13). Catalysed by fructose-bisphosphate aldolase, class II: fba (RA224_07305).
8) D-Fructose 1,6-bisphosphate <=> D-Fructose 6-phosphate. D-Fructose 1,6-bisphosphate + H2O <=> D-Fructose 6-phosphate + Orthophosphate (R00762, EC 3.1.3.11). Catalysed by fructose-1,6-bisphosphatase I: RA224_23315.

[Ubiquinone biosynthesis, prokaryotes, chorismate (+ polyprenyl-PP) => ubiquinol (module M00117, complete in this genome)]
1) Chorismate <=> 4-Hydroxybenzoate. 4-Hydroxybenzoate + Pyruvate <=> Chorismate (R01302, EC 4.1.3.40). Catalysed by chorismate lyase: RA224_19365.
2) 4-Hydroxybenzoate + all-trans-Polyprenyl diphosphate <=> 4-Hydroxy-3-polyprenylbenzoate. all-trans-Polyprenyl diphosphate + 4-Hydroxybenzoate <=> 4-Hydroxy-3-polyprenylbenzoate + Diphosphate (R05000, EC 2.5.1.39). Catalysed by 4-hydroxybenzoate polyprenyltransferase: ubiA (RA224_31410).
3) 4-Hydroxy-3-polyprenylbenzoate <=> 2-Polyprenylphenol. 2-Polyprenylphenol + CO2 <=> 4-Hydroxy-3-polyprenylbenzoate (R04985, EC 4.1.1.98). Catalysed by 4-hydroxy-3-polyprenylbenzoate decarboxylase: ubiD (RA224_07005); flavin prenyltransferase: RA224_29645.
4) 2-Polyprenylphenol <=> 2-Polyprenyl-6-hydroxyphenol. 2-Polyprenylphenol + NADPH + H+ + Oxygen <=> 2-Polyprenyl-6-hydroxyphenol + NADP+ + H2O (R08768, EC 1.14.13.240). Catalysed by 2-polyprenylphenol 6-hydroxylase: RA224_01725.
5) 2-Polyprenyl-6-hydroxyphenol <=> 2-Polyprenyl-6-methoxyphenol. 2-Polyprenyl-6-hydroxyphenol + S-Adenosyl-L-methionine <=> 2-Polyprenyl-6-methoxyphenol + S-Adenosyl-L-homocysteine (R08769, EC 2.1.1.222). Catalysed by 2-polyprenyl-6-hydroxyphenyl methylase / 3-demethylubiquinone-9 3-methyltransferase: ubiG (RA224_24265).
6) 2-Polyprenyl-6-methoxyphenol <=> 2-Methoxy-6-all-trans-polyprenyl-1,4-benzoquinol. 2-Polyprenyl-6-methoxyphenol + Oxygen <=> 2-Methoxy-6-all-trans-polyprenyl-1,4-benzoquinol + H2O (R12658, EC 1.14.13.-). Catalysed by 2-octaprenyl-6-methoxyphenol hydroxylase: RA224_27390.
7) 2-Methoxy-6-all-trans-polyprenyl-1,4-benzoquinol <=> 5-Methoxy-2-methyl-3-(all-trans-polyprenyl)benzene-1,4-diol. S-Adenosyl-L-methionine + 2-Methoxy-6-all-trans-polyprenyl-1,4-benzoquinol <=> S-Adenosyl-L-homocysteine + 5-Methoxy-2-methyl-3-(all-trans-polyprenyl)benzene-1,4-diol (R09737, EC 2.1.1.201). Catalysed by demethylmenaquinone methyltransferase / 2-methoxy-6-polyprenyl-1,4-benzoquinol methylase: ubiE (RA224_02425).
8) 5-Methoxy-2-methyl-3-(all-trans-polyprenyl)benzene-1,4-diol <=> 3-Demethylubiquinol. 5-Methoxy-2-methyl-3-(all-trans-polyprenyl)benzene-1,4-diol + Reduced acceptor + Oxygen <=> 3-Demethylubiquinol + Acceptor + H2O (R12067, EC 1.14.99.60). Catalysed by 3-demethoxyubiquinol 3-hydroxylase: coq7 (RA224_04630).
9) 3-Demethylubiquinol <=> Ubiquinol. S-Adenosyl-L-methionine + 3-Demethylubiquinol <=> S-Adenosyl-L-homocysteine + Ubiquinol (R12657, EC 2.1.1.64). Catalysed by 2-polyprenyl-6-hydroxyphenyl methylase / 3-demethylubiquinone-9 3-methyltransferase: ubiG.

[Methylcitrate cycle (module M00982, complete in this genome)]
1) Oxaloacetate + Propanoyl-CoA <=> 2-Methylcitrate. 2-Methylcitrate + CoA <=> Propanoyl-CoA + Oxaloacetate + H2O (R00931, EC 2.3.3.5). Catalysed by 2-methylcitrate synthase: prpC.
2) 2-Methylcitrate <=> 2-Methyl-trans-aconitate. 2-Methylcitrate <=> 2-Methyl-trans-aconitate + H2O (R11263, EC 4.2.1.117). Catalysed by 2-methylcitrate dehydratase (2-methyl-trans-aconitate forming): acnD (RA224_04010).
3) 2-Methyl-trans-aconitate <=> (Z)-But-2-ene-1,2,3-tricarboxylate (R11264, EC 5.3.3.-). Catalysed by 2-methylaconitate isomerase: prpF (RA224_04005).
- Alternative to steps 2-3: 2-Methylcitrate <=> (Z)-But-2-ene-1,2,3-tricarboxylate. 2-Methylcitrate <=> (Z)-But-2-ene-1,2,3-tricarboxylate + H2O (R04424, EC 4.2.1.79). Catalysed by 2-methylcitrate dehydratase: RA224_24715.
4) (Z)-But-2-ene-1,2,3-tricarboxylate <=> (2S,3R)-3-Hydroxybutane-1,2,3-tricarboxylate. (2S,3R)-3-Hydroxybutane-1,2,3-tricarboxylate <=> (Z)-But-2-ene-1,2,3-tricarboxylate + H2O (R04425, EC 4.2.1.99). Catalysed by aconitate hydratase 2 / 2-methylisocitrate dehydratase: acnB; aconitate hydratase A / 2-methylisocitrate dehydratase: acnA.
5) (2S,3R)-3-Hydroxybutane-1,2,3-tricarboxylate <=> Succinate. (2S,3R)-3-Hydroxybutane-1,2,3-tricarboxylate <=> Pyruvate + Succinate (R00409, EC 4.1.3.30). Catalysed by isocitrate/methylisocitrate lyase: aceA (RA224_11220); methylisocitrate lyase: prpB (RA224_04025), prpB (RA224_24705).
6) Succinate <=> Fumarate. Reaction R02164 (sdhA, RA224_24675, sdhC, sdhD, RA224_27100, RA224_27115, RA224_27110, RA224_27105), as in step 8 of module M00009.
7) Fumarate <=> (S)-Malate. Reaction R01082 (RA224_19700, RA224_27920, fumC), as in step 9 of module M00009.
8) (S)-Malate <=> Oxaloacetate. Reaction R00342 (RA224_24700), as in step 10 of module M00009.

[Deoxyribonucleotide biosynthesis, ADP/GDP/CDP/UDP => dATP/dGTP/dCTP/dUTP (module M00053, complete in this genome)]
1) ADP <=> dADP. dADP + Thioredoxin disulfide + H2O <=> Thioredoxin + ADP (R02017, EC 1.17.4.1). Catalysed by ribonucleoside-diphosphate reductase alpha chain: RA224_08525, RA224_29210; ribonucleoside-diphosphate reductase beta chain: RA224_29215.
2) dADP <=> dATP. ATP + dADP <=> ADP + dATP (R01137, EC 2.7.4.6). Catalysed by nucleoside-diphosphate kinase: ndk (RA224_22280).
3) New starting compound: GDP <=> dGDP. dGDP + Thioredoxin disulfide + H2O <=> GDP + Thioredoxin (R02019, EC 1.17.4.1). Catalysed by ribonucleoside-diphosphate reductase alpha chain: RA224_08525, RA224_29210; ribonucleoside-diphosphate reductase beta chain: RA224_29215.
4) dGDP <=> dGTP. ATP + dGDP <=> ADP + dGTP (R01857, EC 2.7.4.6). Catalysed by nucleoside-diphosphate kinase: ndk.
5) New starting compound: CDP <=> dCDP. dCDP + Thioredoxin disulfide + H2O <=> Thioredoxin + CDP (R02024, EC 1.17.4.1). Catalysed by ribonucleoside-diphosphate reductase alpha chain: RA224_08525, RA224_29210; ribonucleoside-diphosphate reductase beta chain: RA224_29215.
6) dCDP <=> dCTP. ATP + dCDP <=> ADP + dCTP (R02326, EC 2.7.4.6). Catalysed by nucleoside-diphosphate kinase: ndk.
7) New starting compound: UDP <=> dUDP. dUDP + Thioredoxin disulfide + H2O <=> Thioredoxin + UDP (R02018, EC 1.17.4.1). Catalysed by ribonucleoside-diphosphate reductase alpha chain: RA224_08525, RA224_29210; ribonucleoside-diphosphate reductase beta chain: RA224_29215.
8) dUDP <=> dUTP. ATP + dUDP <=> ADP + dUTP (R02331, EC 2.7.4.6). Catalysed by nucleoside-diphosphate kinase: ndk.

[Siroheme biosynthesis, glutamyl-tRNA => siroheme (module M00846, complete in this genome)]
1) L-Glutamyl-tRNA(Glu) <=> (S)-4-Amino-5-oxopentanoate. Reaction R04109 (hemA), as in step 2 of module M00121.
2) (S)-4-Amino-5-oxopentanoate <=> 5-Aminolevulinate. Reaction R02272 (hemL, RA224_03505), as in step 3 of module M00121.
3) 5-Aminolevulinate <=> Porphobilinogen. Reaction R00036 (hemB), as in step 4 of module M00121.
4) Porphobilinogen <=> Hydroxymethylbilane. Reaction R00084 (hemC), as in step 5 of module M00121.
5) Hydroxymethylbilane <=> Uroporphyrinogen III. Reaction R03165 (RA224_23435), as in step 6 of module M00121.
6) Uroporphyrinogen III <=> Precorrin 2. 2 S-Adenosyl-L-methionine + Uroporphyrinogen III <=> 2 S-Adenosyl-L-homocysteine + Precorrin 2 (R03194, EC 2.1.1.107). Catalysed by uroporphyrin-III C-methyltransferase / precorrin-2 dehydrogenase / sirohydrochlorin ferrochelatase: cysG (RA224_06945), RA224_26515, cobA (RA224_26555); uroporphyrin-III C-methyltransferase: RA224_23430.
7) Precorrin 2 <=> Sirohydrochlorin. Precorrin 2 + NAD+ <=> Sirohydrochlorin + NADH + H+ (R03947, EC 1.3.1.76). Catalysed by uroporphyrin-III C-methyltransferase / precorrin-2 dehydrogenase / sirohydrochlorin ferrochelatase: cysG, RA224_26515, cobA.
8) Sirohydrochlorin <=> Siroheme. Siroheme + 2 H+ <=> Fe2+ + Sirohydrochlorin (R02864, EC 4.99.1.4). Catalysed by uroporphyrin-III C-methyltransferase / precorrin-2 dehydrogenase / sirohydrochlorin ferrochelatase: cysG, RA224_26515, cobA.

[Ubiquinone biosynthesis, O2-independent, prokaryotes, chorismate (+ polyprenyl-PP) => ubiquinol (module M00989, complete in this genome)]
1) Chorismate <=> 4-Hydroxybenzoate. Reaction R01302 (RA224_19365), as in step 1 of module M00117.
2) 4-Hydroxybenzoate + all-trans-Polyprenyl diphosphate <=> 4-Hydroxy-3-polyprenylbenzoate. Reaction R05000 (ubiA), as in step 2 of module M00117.
3) 4-Hydroxy-3-polyprenylbenzoate <=> 2-Polyprenylphenol. Reaction R04985 (ubiD, RA224_29645), as in step 3 of module M00117.
4) 2-Polyprenylphenol <=> 2-Polyprenyl-6-hydroxyphenol. 2-Polyprenylphenol + Prephenate + Acceptor <=> 2-Polyprenyl-6-hydroxyphenol + Phenylpyruvate + CO2 + Reduced acceptor (R13439, EC 1.97.1.15). Catalysed by 2-(all-trans-polyprenyl)phenol 6-hydroxylase (prephenate) UbiU: RA224_17945; 2-(all-trans-polyprenyl)phenol 6-hydroxylase (prephenate) UbiV: RA224_17940.
5) 2-Polyprenyl-6-hydroxyphenol <=> 2-Polyprenyl-6-methoxyphenol. Reaction R08769 (ubiG), as in step 5 of module M00117.
6) 2-Polyprenyl-6-methoxyphenol <=> 2-Methoxy-6-all-trans-polyprenyl-1,4-benzoquinol. 2-Polyprenyl-6-methoxyphenol + Prephenate + Acceptor <=> 2-Methoxy-6-all-trans-polyprenyl-1,4-benzoquinol + Phenylpyruvate + CO2 + Reduced acceptor (R13440, EC 1.97.1.15). Catalysed by 2-(all-trans-polyprenyl)phenol 6-hydroxylase (prephenate) UbiU: RA224_17945; 2-(all-trans-polyprenyl)phenol 6-hydroxylase (prephenate) UbiV: RA224_17940.
7) 2-Methoxy-6-all-trans-polyprenyl-1,4-benzoquinol <=> 5-Methoxy-2-methyl-3-(all-trans-polyprenyl)benzene-1,4-diol. Reaction R09737 (ubiE), as in step 7 of module M00117.
8) 5-Methoxy-2-methyl-3-(all-trans-polyprenyl)benzene-1,4-diol <=> 3-Demethylubiquinol. 5-Methoxy-2-methyl-3-(all-trans-polyprenyl)benzene-1,4-diol + Prephenate + Acceptor <=> 3-Demethylubiquinol + Phenylpyruvate + CO2 + Reduced acceptor (R13441, EC 1.97.1.15). Catalysed by 2-(all-trans-polyprenyl)phenol 6-hydroxylase (prephenate) UbiU: RA224_17945; 2-(all-trans-polyprenyl)phenol 6-hydroxylase (prephenate) UbiV: RA224_17940.
9) 3-Demethylubiquinol <=> Ubiquinol. Reaction R12657 (ubiG), as in step 9 of module M00117.

[PreQ1 biosynthesis, GTP => 7-Aminomethyl-7-deazaguanine (module M00988, complete in this genome)]
1) GTP <=> Formamidopyrimidine nucleoside triphosphate. GTP + H2O <=> Formamidopyrimidine nucleoside triphosphate (R00428, EC 3.5.4.16). Catalysed by GTP cyclohydrolase IA: folE (RA224_18375); GTP cyclohydrolase IB: folE2 (RA224_23670).
2) Formamidopyrimidine nucleoside triphosphate <=> 2,5-Diaminopyrimidine nucleoside triphosphate. Formamidopyrimidine nucleoside triphosphate + H2O <=> 2,5-Diaminopyrimidine nucleoside triphosphate + Formate (R05046, EC 3.5.4.16). Catalysed by GTP cyclohydrolase IA: folE; GTP cyclohydrolase IB: folE2.
3) 2,5-Diaminopyrimidine nucleoside triphosphate <=> 2,5-Diamino-6-(5'-triphosphoryl-3',4'-trihydroxy-2'-oxopentyl)-amino-4-oxopyrimidine (R05048, EC 3.5.4.16). Catalysed by GTP cyclohydrolase IA: folE; GTP cyclohydrolase IB: folE2.
4) 2,5-Diamino-6-(5'-triphosphoryl-3',4'-trihydroxy-2'-oxopentyl)-amino-4-oxopyrimidine <=> 7,8-Dihydroneopterin 3'-triphosphate. 7,8-Dihydroneopterin 3'-triphosphate + H2O <=> 2,5-Diamino-6-(5'-triphosphoryl-3',4'-trihydroxy-2'-oxopentyl)-amino-4-oxopyrimidine (R04639, EC 3.5.4.16). Catalysed by GTP cyclohydrolase IA: folE; GTP cyclohydrolase IB: folE2.
5) 7,8-Dihydroneopterin 3'-triphosphate <=> 6-Carboxy-5,6,7,8-tetrahydropterin. 7,8-Dihydroneopterin 3'-triphosphate + H2O <=> 6-Carboxy-5,6,7,8-tetrahydropterin + Acetaldehyde + Triphosphate (R09959, EC 4.1.2.50). Catalysed by 6-pyruvoyltetrahydropterin/6-carboxytetrahydropterin synthase: queD (RA224_15625).
6) 6-Carboxy-5,6,7,8-tetrahydropterin <=> 7-Carboxy-7-carbaguanine. 6-Carboxy-5,6,7,8-tetrahydropterin <=> 7-Carboxy-7-carbaguanine + Ammonia (R10002, EC 4.3.99.3). Catalysed by 7-carboxy-7-deazaguanine synthase: queE (RA224_15630).
7) 7-Carboxy-7-carbaguanine <=> 7-Cyano-7-carbaguanine. 2 ATP + Ammonia + 7-Carboxy-7-carbaguanine <=> 2 AMP + 2 Diphosphate + 7-Cyano-7-carbaguanine (R09978, EC 6.3.4.20). Catalysed by 7-cyano-7-deazaguanine synthase: queC (RA224_29570).
8) 7-Cyano-7-carbaguanine <=> 7-Aminomethyl-7-carbaguanine. 7-Aminomethyl-7-carbaguanine + 2 NADP+ <=> 7-Cyano-7-carbaguanine + 2 NADPH + 2 H+ (R07605, EC 1.7.1.13). Catalysed by 7-cyano-7-deazaguanine reductase: queF (RA224_11215).

[Shikimate pathway, phosphoenolpyruvate + erythrose-4P => chorismate (module M00022, complete in this genome)]
1) Phosphoenolpyruvate + D-Erythrose 4-phosphate <=> 2-Dehydro-3-deoxy-D-arabino-heptonate 7-phosphate. Phosphoenolpyruvate + D-Erythrose 4-phosphate + H2O <=> 2-Dehydro-3-deoxy-D-arabino-heptonate 7-phosphate + Orthophosphate (R01826, EC 2.5.1.54). Catalysed by 3-deoxy-7-phosphoheptulonate synthase: RA224_16780, aroG (RA224_23290).
2) 2-Dehydro-3-deoxy-D-arabino-heptonate 7-phosphate <=> 3-Dehydroquinate. 2-Dehydro-3-deoxy-D-arabino-heptonate 7-phosphate <=> 3-Dehydroquinate + Orthophosphate (R03083, EC 4.2.3.4). Catalysed by 3-dehydroquinate synthase: aroB (RA224_31510).
3) 3-Dehydroquinate <=> 3-Dehydroshikimate. 3-Dehydroquinate <=> 3-Dehydroshikimate + H2O (R03084, EC 4.2.1.10). Catalysed by 3-dehydroquinate dehydratase II: RA224_26325, aroQ (RA224_29285).
4) 3-Dehydroshikimate <=> Shikimate. Shikimate + NADP+ <=> 3-Dehydroshikimate + NADPH + H+ (R02413, EC 1.1.1.25). Catalysed by shikimate dehydrogenase: aroE (RA224_02740).
5) Shikimate <=> Shikimate 3-phosphate. ATP + Shikimate <=> ADP + Shikimate 3-phosphate (R02412, EC 2.7.1.71). Catalysed by shikimate kinase: RA224_31515.
6) Shikimate 3-phosphate <=> 5-O-(1-Carboxyvinyl)-3-phosphoshikimate. Phosphoenolpyruvate + Shikimate 3-phosphate <=> Orthophosphate + 5-O-(1-Carboxyvinyl)-3-phosphoshikimate (R03460, EC 2.5.1.19). Catalysed by 3-phosphoshikimate 1-carboxyvinyltransferase: aroA (RA224_24230).
7) 5-O-(1-Carboxyvinyl)-3-phosphoshikimate <=> Chorismate. 5-O-(1-Carboxyvinyl)-3-phosphoshikimate <=> Chorismate + Orthophosphate (R01714, EC 4.2.3.5). Catalysed by chorismate synthase: aroC (RA224_22000).

[NAD biosynthesis, aspartate => quinolinate => NAD (module M00115, complete in this genome)]
1) L-Aspartate <=> Iminoaspartate. L-Aspartate + Oxygen <=> Iminoaspartate + Hydrogen peroxide (R00481, EC 1.4.3.16). Catalysed by L-aspartate oxidase: nadB (RA224_11535). Alternatively: L-Aspartate + NAD+ <=> Iminoaspartate + NADH + H+ (R07410, EC 1.4.1.21). Catalysed by aspartate dehydrogenase: RA224_11670. Alternatively: L-Aspartate + NADP+ <=> Iminoaspartate + NADPH + H+ (R07407, EC 1.4.1.21). Catalysed by aspartate dehydrogenase: RA224_11670.
2) Iminoaspartate <=> Quinolinate. Quinolinate + 2 H2O + Orthophosphate <=> Iminoaspartate + Glycerone phosphate (R04292, EC 2.5.1.72). Catalysed by quinolinate synthase: nadA (RA224_11530).
3) Quinolinate <=> Nicotinate D-ribonucleotide. Nicotinate D-ribonucleotide + Diphosphate + CO2 <=> Quinolinate + 5-Phospho-alpha-D-ribose 1-diphosphate (R03348, EC 2.4.2.19). Catalysed by nicotinate-nucleotide pyrophosphorylase (carboxylating): nadC (RA224_28960).
4) Nicotinate D-ribonucleotide <=> Deamino-NAD+. ATP + Nicotinate D-ribonucleotide <=> Diphosphate + Deamino-NAD+ (R03005, EC 2.7.7.18). Catalysed by nicotinate-nucleotide adenylyltransferase: nadD (RA224_22590).
5) Deamino-NAD+ <=> NAD+. ATP + Deamino-NAD+ + L-Glutamine + H2O <=> AMP + Diphosphate + NAD+ + L-Glutamate (R00257, EC 6.3.5.1). Catalysed by NAD+ synthase (glutamine-hydrolysing): RA224_19635.

[UDP-MurNAc biosynthesis, Fru-6P => UDP-MurNAc (module M00995, complete in this genome)]
1) D-Fructose 6-phosphate <=> D-Glucosamine 6-phosphate. L-Glutamine + D-Fructose 6-phosphate <=> L-Glutamate + D-Glucosamine 6-phosphate (R00768, EC 2.6.1.16). Catalysed by glutamine---fructose-6-phosphate transaminase (isomerizing): glmS (RA224_01075).
2) D-Glucosamine 6-phosphate <=> alpha-D-Glucosamine 1-phosphate. alpha-D-Glucosamine 1-phosphate <=> D-Glucosamine 6-phosphate (R02060, EC 5.4.2.10). Catalysed by phosphoglucosamine mutase: glmM (RA224_07685).
3) alpha-D-Glucosamine 1-phosphate <=> N-Acetyl-alpha-D-glucosamine 1-phosphate. Acetyl-CoA + alpha-D-Glucosamine 1-phosphate <=> CoA + N-Acetyl-alpha-D-glucosamine 1-phosphate (R05332, EC 2.3.1.157). Catalysed by bifunctional UDP-N-acetylglucosamine pyrophosphorylase / glucosamine-1-phosphate N-acetyltransferase: glmU (RA224_01050).
4) N-Acetyl-alpha-D-glucosamine 1-phosphate <=> UDP-N-acetyl-alpha-D-glucosamine. UTP + N-Acetyl-alpha-D-glucosamine 1-phosphate <=> Diphosphate + UDP-N-acetyl-alpha-D-glucosamine (R00416, EC 2.7.7.23). Catalysed by bifunctional UDP-N-acetylglucosamine pyrophosphorylase / glucosamine-1-phosphate N-acetyltransferase: glmU.
